AGORA2 Salmonella enterica subsp enterica serovar Enteritidis str 629163: Nitrogen metabolism
Organism: Salmonella enterica subsp enterica serovar Enteritidis str 629163
4 reactions and 4 genes.

1. NADH:hydroxylamine oxidoreductase (HAMNOR)
   Water + Nicotinamide adenine dinucleotide + Ammonium <-> 2 proton + Hydroxylamine + Nicotinamide adenine dinucleotide - reduced  (cytosol)
   Genes: WP_000458786.1 or SEEE9163_RS43370

2. nitric oxide dioxygenase (NODOx), EC 1.14.12.17
   Nicotinamide adenine dinucleotide - reduced + 2 Nitric oxide + 2 O2 -> proton + Nicotinamide adenine dinucleotide + 2 Nitrate  (cytosol)
   Genes: 891414.3.384_88.peg
   MetaNetX MNXR3849

3. nitric oxide dioxygenase (NODOy), EC 1.14.12.17
   Nicotinamide adenine dinucleotide phosphate - reduced + 2 Nitric oxide + 2 O2 -> proton + Nicotinamide adenine dinucleotide phosphate + 2 Nitrate  (cytosol)
   Genes: 891414.3.384_88.peg
   MetaNetX MNXR3850

4. Ureidoglycolate hydrolase (UGLYCH), EC 3.5.3.19
   Water + 2 proton + (-)-Ureidoglycolate -> Carbon dioxide + glyoxylate + 2 Ammonium  (cytosol)
   Genes: SEEE9163_RS31860
   MetaNetX MNXR84388

Genes: WP_000458786.1, SEEE9163_RS43370, 891414.3.384_88.peg, SEEE9163_RS31860